The Consensus Genome-Scale Metabolic Model of Yeast (nsdeshmukh306-ai/cncm-i745-digital-twin): Transport [m, mm]
Organism: Saccharomyces cerevisiae S288C
6 reactions and 3 genes.

1. H+ transport, mitochondrion-mitochondrial membrane
   H+ [mitochondrion] ⇌ H+ [mitochondrial membrane]

2. glycerol 3-phosphate transport, mitochondrion-mitochondrial membrane
   glycerol 3-phosphate [mitochondrion] ⇌ glycerol 3-phosphate [mitochondrial membrane]

3. CMP transport, mitochondrion-mitochondrial membrane
   CMP [mitochondrion] ⇌ CMP [mitochondrial membrane]
   Genes: RIM2

4. CTP transport, mitochondrion-mitochondrial membrane
   CTP [mitochondrion] ⇌ CTP [mitochondrial membrane]
   Genes: RIM2

5. phosphate transport, mitochondrion-mitochondrial membrane
   phosphate [mitochondrion] ⇌ phosphate [mitochondrial membrane]
   Genes: PIC2 or MIR1

6. diphosphate transport, mitochondrion-mitochondrial membrane
   diphosphate [mitochondrion] ⇌ diphosphate [mitochondrial membrane]

Genes: RIM2, PIC2, MIR1